Galactose metabolism - Serratia sp. B1
KEGG pathway serb00052
Organism: Serratia sp. B1 (Prokaryotes > Bacteria > Enterobacteria > Serratia)
The steps and any description are KEGG's general ones. This genome's genes are matched to them by orthology.
Only part of this genome's gene assignments is listed here.
Class: Metabolism > Carbohydrate metabolism

## Galactose degradation, Leloir pathway, galactose => alpha-D-glucose-1P (module M00632, complete in this genome)
1) D-Galactose <=> alpha-D-Galactose (R10619, EC 5.1.3.3). Catalysed by aldose 1-epimerase: galM (QEP77_16235).
2) alpha-D-Galactose => alpha-D-Galactose 1-phosphate. ATP + alpha-D-Galactose <=> ADP + alpha-D-Galactose 1-phosphate (R01092, EC 2.7.1.6). Catalysed by galactokinase: galK (QEP77_16230).
3) alpha-D-Galactose 1-phosphate + UDP-glucose <=> UDP-alpha-D-galactose + D-Glucose 1-phosphate. UDP-glucose + alpha-D-Galactose 1-phosphate <=> D-Glucose 1-phosphate + UDP-alpha-D-galactose (R00955, EC 2.7.7.12). Catalysed by UDPglucose--hexose-1-phosphate uridylyltransferase: galT (QEP77_16225).
4) UDP-alpha-D-galactose <=> UDP-glucose. UDP-glucose <=> UDP-alpha-D-galactose (R00291, EC 5.1.3.2). Catalysed by UDP-glucose 4-epimerase: galE (QEP77_14555).

## Further reactions
  D-Tagatose 6-phosphate <=> D-Tagatose 1,6-bisphosphate. D-Tagatose 6-phosphate + ATP <=> D-Tagatose 1,6-bisphosphate + ADP (R03236, EC 2.7.1.11). Catalysed by 6-phosphofructokinase 1: pfkA (QEP77_23595).
  D-Tagatose 6-phosphate <=> D-Tagatose 1,6-bisphosphate. CTP + D-Tagatose 6-phosphate <=> CDP + D-Tagatose 1,6-bisphosphate (R03237, EC 2.7.1.11). Catalysed by 6-phosphofructokinase 1: pfkA.
  D-Tagatose 6-phosphate <=> D-Tagatose 1,6-bisphosphate. UTP + D-Tagatose 6-phosphate <=> UDP + D-Tagatose 1,6-bisphosphate (R03238, EC 2.7.1.11). Catalysed by 6-phosphofructokinase 1: pfkA.
  D-Tagatose 6-phosphate <=> D-Tagatose 1,6-bisphosphate. ITP + D-Tagatose 6-phosphate <=> IDP + D-Tagatose 1,6-bisphosphate (R03239, EC 2.7.1.11). Catalysed by 6-phosphofructokinase 1: pfkA.
  alpha-D-Glucose <=> alpha-D-Glucose 6-phosphate. ATP + alpha-D-Glucose <=> ADP + alpha-D-Glucose 6-phosphate (R01786, EC 2.7.1.2). Catalysed by glucokinase: glk (QEP77_04835).
  Sucrose => D-Glucose + D-Fructose. Sucrose + H2O <=> D-Fructose + D-Glucose (R00801, EC 3.2.1.20). Catalysed by alpha-glucosidase: QEP77_03875.
  D-Glucose 1-phosphate <=> UDP-glucose. UTP + D-Glucose 1-phosphate <=> Diphosphate + UDP-glucose (R00289, EC 2.7.7.9). Catalysed by UTP--glucose-1-phosphate uridylyltransferase: galU (QEP77_14550), galU (QEP77_14645), galU (QEP77_14650).
  D-Glucose 1-phosphate <=> alpha-D-Glucose 6-phosphate (R00959, EC 5.4.2.2). Catalysed by phosphoglucomutase: pgm (QEP77_16535).
  N-Acetyl-D-galactosamine => N-Acetyl-D-galactosamine 6-phosphate. N-Acetyl-D-galactosamine + Protein N(pi)-phospho-L-histidine <=> N-Acetyl-D-galactosamine 6-phosphate + Protein histidine (R08366, EC 2.7.1.-). Catalysed by N-acetylgalactosamine PTS system EIIA component: agaF (QEP77_02545); N-acetylgalactosamine PTS system EIIB component: agaV (QEP77_02530).
  D-Galactosamine => D-Galactosamine 6-phosphate. D-Galactosamine + Protein N(pi)-phospho-L-histidine <=> D-Galactosamine 6-phosphate + Protein histidine (R08367, EC 2.7.1.-). Catalysed by N-acetylgalactosamine PTS system EIIA component: agaF.

## Modules complete in this genome
  Galactose degradation, Leloir pathway, galactose => alpha-D-glucose-1P (M00632)
  UDP-Gal biosynthesis, Gal => UDP-Gal (M00554)
